One subsystem of 1359159.3 (emmamglass/PATHGENN), a genome-scale metabolic model of Anaplasma phagocytophilum str. HGE2: 9 reactions and 8 genes.
The model file names no subsystems; reactions are grouped by the subsystem or pathway that their identifiers have in BiGG, VMH, KEGG or MetaCyc, so a group may be only a fragment of its pathway.
The model names genes by KEGG entries, such as apd:YYY_02190. These are probably homologs, not this organism's own genes.

1. (E)-4-hydroxy-3-methylbut-2-en-1-yl-diphosphate:oxidized ferredoxin, EC 1.17.7.1
   2-C-methyl-D-erythritol2-4-cyclodiphosphate + 2 Reducedferredoxin + 2 H+ <=> 1-Hydroxy-2-methyl-2-butenyl 4-diphosphate + 2 Oxidizedferredoxin + H2O  (cytosol)
   Genes: apd:YYY_02190

2. (E)-4-hydroxy-3-methylbut-2-en-1-yl diphosphate reductase, EC 1.17.1.2
   NADH + H+ + 1-Hydroxy-2-methyl-2-butenyl 4-diphosphate => DMAPP + H2O + NAD  (cytosol)
   Genes: aph:APH_0380 or sth:STH1670

3. (2E,6E)-farnesyl diphosphate synthetase, EC 2.5.1.1
   Isopentenyldiphosphate + DMAPP => PPi + H+ + Geranyldiphosphate  (cytosol)
   Genes: apy:YYU_01565

4. (2E,6E)-farnesyl diphosphate synthase, EC 2.5.1.10
   Geranyldiphosphate + Isopentenyldiphosphate => PPi + H+ + Farnesyldiphosphate  (cytosol)
   Genes: apy:YYU_01565

5. (2E,6E)-Farnesyl-Diphosphate:Isopentenyl-Diphosphate Farnesyltranstransferase (Adding 5 Isopentenyl Units), EC 2.5.1.90
   5 Isopentenyldiphosphate + Farnesyldiphosphate => Farnesylfarnesylgeraniol + 5 PPi + 5 H+  (cytosol)
   Genes: apy:YYU_05760

6. (E)-4-hydroxy-3-methylbut-2-en-1-yl diphosphate reductase, EC 1.17.1.2
   NADPH + H+ + 1-Hydroxy-2-methyl-2-butenyl 4-diphosphate => H2O + NADP + Isopentenyldiphosphate  (cytosol)
   Genes: aph:APH_0380 or sth:STH1670

7. 2-C-methyl-D-erythritol 2,4-cyclodiphosphate synthase, EC 4.6.1.12
   CMP + 2-C-methyl-D-erythritol2-4-cyclodiphosphate => 2-phospho-4--cytidine5-diphospho-2-C-methyl-D-erythritol  (cytosol)
   Genes: apy:YYU_05900

8. Cdp-Me Kinase, EC 2.7.1.148
   4--cytidine5-diphospho-2-C-methyl-D-erythritol + ATP <=> ADP + H+ + 2-phospho-4--cytidine5-diphospho-2-C-methyl-D-erythritol  (cytosol)
   Genes: apd:YYY_02760

9. 1-Deoxy-D-xylulose-5-phosphate isomeroreductase, EC 1.1.1.267
   2-C-methyl-D-erythritol4-phosphate + NADP <=> NADPH + H+ + 1-deoxy-D-xylulose5-phosphate  (cytosol)
   Genes: aph:APH_0440

Subsystem: Terpenoid backbone biosynthesis